SRR9206475.asm1 (Gibbons-Lab/2021_microbiome_course_data): Stickland Reaction
Organism: an organism or community that the file does not name
3 reactions and 2 genes.
The model file names no subsystems; reactions are grouped by the subsystem or pathway that their identifiers have in BiGG, VMH, KEGG or MetaCyc, so a group may be only a fragment of its pathway.

- (S)-3-Methyl-2-oxopentanoate + L-Glutamate <=> 2-Oxoglutarate + L-Isoleucine in the cytosol. Branched-chain-amino-acid transaminase, encoded by k141_108_19.
- (S)-3-Methyl-2-oxopentanoate + Coenzyme A + 4 H+ + Nicotinamide adenine dinucleotide => CO2 + 2-methylbutanoyl-CoA + Nicotinamide adenine dinucleotide - reduced in the cytosol. OIVD2E, no gene assigned.
- 3-Methyl-2-oxobutanoate + Coenzyme A + Oxidized ferredoxin => CO2 + Reduced ferredoxin + H+ + Isobutyryl-CoA in the cytosol. VOR2bE, encoded by k141_825_3.

Genes: k141_108_19, k141_825_3